One subsystem of Path2Models BMID000000141939, a genome-scale metabolic model of Actinosynnema mirum (strain ATCC 29888 / DSM 43827 / NBRC 14064 / IMRU 3971): 20 reactions and 66 genes.
The model assigns no subsystems; reactions are grouped by the KEGG pathway of their KEGG reaction, so a group may be only a fragment of its pathway. Arrows are two-way because the pipeline did not curate directions.

- H(+) + NADH(2-) + acetoacetyl-CoA(4-) <-> (S)-3-hydroxybutanoyl-CoA(4-) + NAD(+) in the intracellular. (S)-3-Hydroxybutanoyl-CoA:NAD+ oxidoreductase (EC 1.1.1.157, 1.1.1.211, 1.1.1.35), encoded by Amir_4372 or Amir_5669 or Amir_0610 or Amir_2073 or Amir_3185 or Amir_3279. KEGG R01975.
- H2O + crotonoyl-CoA(4-) <-> (S)-3-hydroxybutanoyl-CoA(4-) in the intracellular. (S)-3-Hydroxybutanoyl-CoA hydro-lyase (EC 4.2.1.-, 4.2.1.116, 4.2.1.17, 4.2.1.55), encoded by Amir_3165 or Amir_4372 or Amir_5669 or Amir_6065 or Amir_6226 or Amir_6663 or MetaCyc_GH7R_806_MONOMER or MetaCyc_GH7R_1258_MONOMER or MetaCyc_GH7R_1797_MONOMER or MetaCyc_GH7R_1806_MONOMER or MetaCyc_GH7R_3212_MONOMER or MetaCyc_GH7R_5187_MONOMER or MetaCyc_GH7R_5347_MONOMER or MetaCyc_GH7R_5369_MONOMER or MetaCyc_GH7R_5378_MONOMER or MetaCyc_GH7R_6130_MONOMER or MetaCyc_GH7R_6192_MONOMER or MetaCyc_GH7R_6292_MONOMER or MetaCyc_GH7R_6734_MONOMER. KEGG R03026.
- (R)-3-hydroxybutanoyl-CoA(4-) <-> (S)-3-hydroxybutanoyl-CoA(4-) in the intracellular. (S)-3-Hydroxybutanoyl-CoA 3-epimerase (EC 5.1.2.3), encoded by Amir_4372 or Amir_5669. KEGG R03276.
- H(+) + acetoacetyl-CoA(4-) + NADPH <-> (S)-3-hydroxybutanoyl-CoA(4-) + NADP(+) in the intracellular. (S)-3-Hydroxybutanoyl-CoA:NADP+ oxidoreductase (EC 1.1.1.157, 1.1.1.35), encoded by Amir_0610 or Amir_2073 or Amir_3185 or Amir_3279 or Amir_4372 or Amir_5669. KEGG R01976.
- 2 H(+) + succinate(2-) + NADPH <-> 4-oxobutanoate + H2O + NADP(+) in the intracellular. Succinate-semialdehyde:NADP+ oxidoreductase (EC 1.2.1.16, 1.2.1.79), encoded by Amir_4685 or MetaCyc_GH7R_4740_MONOMER. KEGG R00714.
- H(+) + crotonoyl-CoA(4-) + NADPH <-> butanoyl-CoA + NADP(+) in the intracellular. butanoyl-CoA:NADP+ 2,3-oxidoreductase (EC 1.3.1.86), no gene assigned. KEGG R09738.
- H(+) + crotonoyl-CoA(4-) + FADH2 <-> H(+) + butanoyl-CoA + FAD in the intracellular. Butanoyl-CoA:oxygen 2-oxidoreductase (EC 1.3.3.6, 1.3.8.1, 1.3.8.7, 1.3.99.-, 1.3.99.2, 1.3.99.3), encoded by Amir_1045 or Amir_1598 or Amir_3461 or Amir_5666. KEGG R01175.
- H(+) + NADH(2-) + crotonoyl-CoA(4-) <-> butanoyl-CoA + NAD(+) in the intracellular. Butanoyl-CoA:(acceptor) 2,3-oxidoreductase (EC 1.3.1.44, 1.3.8.1, 1.3.99.2), encoded by Amir_1045 or Amir_1598 or Amir_3461 or Amir_5666 or MetaCyc_GH7R_3711_MONOMER. KEGG R01171.
- 2 H(+) + NADH(2-) + succinate(2-) <-> 4-oxobutanoate + H2O + NAD(+) in the intracellular. Succinate-semialdehyde:NAD+ oxidoreductase (EC 1.2.1.16, 1.2.1.24), encoded by Amir_4685. KEGG R00713.
- 4-oxobutanoate + L-glutamate <-> 4-aminobutanoate + 2-oxoglutarate in the intracellular. 4-aminobutanoate:2-oxoglutarate aminotransferase (EC 2.6.1.19), encoded by Amir_2104 or Amir_3076. KEGG R01648.
- 4-oxobutanoate + L-alanine zwitterion <-> 4-aminobutanoate + pyruvate in the intracellular. 4-aminobutyrate transaminase (pyruvate dependent) (EC 2.6.1.-, 2.6.1.96), encoded by Amir_2104 or Amir_3076. KEGG R10178.
- H(+) + 2 pyruvate <-> CO(2) + 2-acetyllactate in the intracellular. pyruvate:pyruvate acetaldehydetransferase (decarboxylating) (EC 2.2.1.6, 4.1.3.18), encoded by Amir_2846 or Amir_4859 or Amir_6020 or Amir_6021 or MetaCyc_GH7R_6085_MONOMER or MetaCyc_GH7R_6086_MONOMER. KEGG R00006, R00226.
- H(+) + CO(2) + reduced ferredoxin + acetyl-CoA(4-) <-> CoA + oxidized ferredoxin + pyruvate in the intracellular. pyruvate:ferredoxin 2-oxidoreductase (CoA-acetylating) (EC 1.2.7.-, 1.2.7.1), encoded by Amir_1315 or Amir_1333 or Amir_1351 or Amir_2418 or Amir_5001 or Amir_5002 or Amir_5003 or Amir_6148 or Amir_6404 or Amir_6981 or Amir_6982 or Amir_6983. KEGG R01196.
- CoA + pyruvate <-> acetyl-CoA(4-) + formate in the intracellular. Acetyl-CoA:formate C-acetyltransferase (EC 1.97.1.4, 2.3.1.54), encoded by Amir_2418 or Amir_1315 or Amir_1333 or Amir_1351 or Amir_5001 or Amir_5002 or Amir_5003 or Amir_6148 or Amir_6404 or Amir_6981 or Amir_6982 or Amir_6983 or MetaCyc_GH7R_2463_MONOMER. KEGG R00212.
- CoA + acetoacetyl-CoA(4-) <-> 2 acetyl-CoA(4-) in the intracellular. Acetyl-CoA:acetyl-CoA C-acetyltransferase (EC 2.3.1.16, 2.3.1.9), encoded by Amir_0699 or Amir_4371 or Amir_5668 or Amir_6104 or Amir_6972. KEGG R00238.
- acetoacetate + acetyl-CoA(4-) <-> (3S)-3-hydroxy-3-methylglutaryl-CoA(5-) in the intracellular. (S)-3-hydroxy-3-methylglutaryl-CoA acetoacetate-lyase (acetyl-CoA-forming) (EC 4.1.3.4), encoded by Amir_6387. KEGG R01360.
- H(+) + 2-hydroxyglutarate(2-) + acetyl-CoA(4-) <-> acetate + 2-Hydroxyglutaryl-CoA in the intracellular. (E)-Glutaconate CoA-transferase (EC 2.8.3.12), encoded by Amir_5086 or Amir_5087. KEGG R04000.
- diphosphate(3-) + acetoacetyl-CoA(4-) + AMP <-> CoA + acetoacetate + ATP in the intracellular. Acetoacetate:CoA ligase (AMP-forming) (EC 6.2.1.16), encoded by Amir_0152. KEGG R01357.
- succinate(2-) + Ubiquinone <-> Ubiquinol + fumarate(2-) in the intracellular. Succinate:ubiquinone oxidoreductase (EC 1.3.5.1), encoded by Amir_1426 or Amir_1427 or Amir_6462 or Amir_6463 or Amir_6464 or Amir_6465. KEGG R02164.
- H2O + crotonoyl-CoA(4-) <-> (R)-3-hydroxybutanoyl-CoA(4-) in the intracellular. (3R)-3-Hydroxybutanoyl-CoA hydro-lyase (EC 1.1.1.36, 4.2.1.55), no gene assigned. KEGG R03027.

Genes: Amir_4372, Amir_5669, Amir_0610, Amir_2073, Amir_3185, Amir_3279, Amir_3165, Amir_6065, Amir_6226, Amir_6663, MetaCyc_GH7R_806_MONOMER, MetaCyc_GH7R_1258_MONOMER, MetaCyc_GH7R_1797_MONOMER, MetaCyc_GH7R_1806_MONOMER, MetaCyc_GH7R_3212_MONOMER, MetaCyc_GH7R_5187_MONOMER, MetaCyc_GH7R_5347_MONOMER, MetaCyc_GH7R_5369_MONOMER, MetaCyc_GH7R_5378_MONOMER, MetaCyc_GH7R_6130_MONOMER, MetaCyc_GH7R_6192_MONOMER, MetaCyc_GH7R_6292_MONOMER, MetaCyc_GH7R_6734_MONOMER, Amir_1045, Amir_1598, Amir_3461, Amir_5666, Amir_0699, Amir_4371, Amir_5668, Amir_6104, Amir_6972, Amir_6387, Amir_4685, MetaCyc_GH7R_4740_MONOMER, Amir_2104, Amir_3076, Amir_2846, Amir_4859, Amir_6020, Amir_6021, MetaCyc_GH7R_6085_MONOMER, MetaCyc_GH7R_6086_MONOMER, Amir_2418, Amir_1315, Amir_1333, Amir_1351, Amir_5001, Amir_5002, Amir_5003, Amir_6148, Amir_6404, Amir_6981, Amir_6982, Amir_6983, MetaCyc_GH7R_2463_MONOMER, Amir_0152, Amir_5086, Amir_5087, MetaCyc_GH7R_3711_MONOMER, Amir_1426, Amir_1427, Amir_6462, Amir_6463, Amir_6464, Amir_6465

Subsystem: Butanoate metabolism